Pathway: Microbial metabolism in diverse environments - Mesorhizobium opportunistum (part 3 of 3)
KEGG pathway mop01120
Organism: Mesorhizobium opportunistum (Prokaryotes > Bacteria > Alphaproteobacteria > Mesorhizobium)
Projected from a reference pathway through KEGG orthologs, so not all of it need apply to this organism.

Further reactions
Anthranilate <=> Anthraniloyl-CoA. ATP + Anthranilate + CoA <=> AMP + Diphosphate + Anthraniloyl-CoA (R00982, EC 6.2.1.32). Catalysed by 2-aminobenzoate-CoA ligase: Mesop_4279.
Anthraniloyl-CoA <=> 2-Amino-5-oxocyclohex-1-enecarbonyl-CoA. Anthraniloyl-CoA + Oxygen + 2 NADH + 2 H+ <=> 2-Amino-5-oxocyclohex-1-enecarbonyl-CoA + H2O + 2 NAD+ (R03998, EC 1.14.13.40). Catalysed by anthraniloyl-CoA monooxygenase: Mesop_0103.
Anthraniloyl-CoA <=> 2-Amino-5-oxocyclohex-1-enecarbonyl-CoA. Anthraniloyl-CoA + Oxygen + 2 NADPH + 2 H+ <=> 2-Amino-5-oxocyclohex-1-enecarbonyl-CoA + H2O + 2 NADP+ (R03999, EC 1.14.13.40). Catalysed by anthraniloyl-CoA monooxygenase: Mesop_0103.
Nitrogen <=> Ammonia. 16 ATP + Nitrogen + 8 Reduced ferredoxin + 8 H+ + 16 H2O <=> 16 Orthophosphate + 16 ADP + 8 Oxidized ferredoxin + 2 Ammonia + Hydrogen (R05185, EC 1.18.6.1). Catalysed by nitrogenase molybdenum-iron protein alpha chain: Mesop_6392; nitrogenase iron protein NifH: Mesop_6393; nitrogenase molybdenum-iron protein beta chain: Mesop_6391.
Thiosulfate <=> Sulfite. Thiosulfate + Cyanide ion <=> Sulfite + Thiocyanate (R01931, EC 2.8.1.1). Catalysed by thiosulfate/3-mercaptopyruvate sulfurtransferase: Mesop_4571.
D-Glucose 1-phosphate <=> UDP-glucose. UTP + D-Glucose 1-phosphate <=> Diphosphate + UDP-glucose (R00289, EC 2.7.7.9). Catalysed by UTP--glucose-1-phosphate uridylyltransferase: Mesop_0230, Mesop_1928.
UDP-glucose <=> UDP-glucuronate. UDP-glucose + H2O + 2 NAD+ <=> UDP-glucuronate + 2 NADH + 2 H+ (R00286, EC 1.1.1.22). Catalysed by UDPglucose 6-dehydrogenase: Mesop_0240, Mesop_2113.
O-Phospho-L-serine <=> L-Serine. O-Phospho-L-serine + H2O <=> L-Serine + Orthophosphate (R00582, EC 3.1.3.3). Catalysed by phosphoserine phosphatase: Mesop_3620.
Ethanol <=> Acetaldehyde. Ethanol + NAD+ <=> Acetaldehyde + NADH + H+ (R00754, EC 1.1.1.1). Catalysed by alcohol dehydrogenase: Mesop_3935; S-(hydroxymethyl)glutathione dehydrogenase / alcohol dehydrogenase: Mesop_4083.
D-Fructose 1-phosphate <=> Glycerone phosphate. D-Fructose 1-phosphate <=> Glycerone phosphate + D-Glyceraldehyde (R02568, EC 4.1.2.13). Catalysed by fructose-bisphosphate aldolase, class I: Mesop_1415; fructose-bisphosphate aldolase, class II: Mesop_5540, Mesop_5786; fructose-bisphosphate aldolase, class I: Mesop_5833.
alpha-D-Glucose <=> beta-D-Glucose (R01602, EC 5.1.3.3). Catalysed by aldose 1-epimerase: Mesop_0517, Mesop_2864, Mesop_3910.
beta-D-Glucose <=> D-Glucono-1,5-lactone. beta-D-Glucose + NAD+ <=> D-Glucono-1,5-lactone + NADH + H+ (R01520, EC 1.1.1.47). Catalysed by glucose 1-dehydrogenase: Mesop_2817.
D-Glucono-1,5-lactone <=> D-Gluconic acid. D-Glucono-1,5-lactone + H2O <=> D-Gluconic acid (R01519, EC 3.1.1.17). Catalysed by gluconolactonase: Mesop_1010, Mesop_2881.
beta-D-Glucose <=> D-Glucono-1,5-lactone. beta-D-Glucose + NADP+ <=> D-Glucono-1,5-lactone + NADPH + H+ (R01521, EC 1.1.1.47). Catalysed by glucose 1-dehydrogenase: Mesop_2817.
beta-D-Glucose <=> beta-D-Glucose 6-phosphate. ATP + beta-D-Glucose <=> ADP + beta-D-Glucose 6-phosphate (R01600, EC 2.7.1.2). Catalysed by glucokinase: Mesop_0786; glucokinase: Mesop_5822.
beta-D-Glucose <=> beta-D-Glucose 6-phosphate. Polyphosphate + beta-D-Glucose <=> Polyphosphate + beta-D-Glucose 6-phosphate (R02187, EC 2.7.1.63). Catalysed by polyphosphate glucokinase: Mesop_1099.
alpha-D-Glucose <=> alpha-D-Glucose 6-phosphate. ATP + alpha-D-Glucose <=> ADP + alpha-D-Glucose 6-phosphate (R01786, EC 2.7.1.2). Catalysed by glucokinase: Mesop_0786; glucokinase: Mesop_5822.
alpha-D-Glucose <=> alpha-D-Glucose 6-phosphate. Polyphosphate + alpha-D-Glucose <=> Polyphosphate + alpha-D-Glucose 6-phosphate (R02189, EC 2.7.1.63). Catalysed by polyphosphate glucokinase: Mesop_1099.
D-Glucose 1-phosphate <=> alpha-D-Glucose 6-phosphate (R00959, EC 5.4.2.2). Catalysed by phosphoglucomutase: Mesop_5450; phosphomannomutase / phosphoglucomutase: Mesop_2978, Mesop_5436.
myo-Inositol <=> 2,4,6/3,5-Pentahydroxycyclohexanone. myo-Inositol + NAD+ <=> 2,4,6/3,5-Pentahydroxycyclohexanone + NADH + H+ (R01183, EC 1.1.1.18). Catalysed by myo-inositol 2-dehydrogenase / D-chiro-inositol 1-dehydrogenase: Mesop_0478.
2,4,6/3,5-Pentahydroxycyclohexanone <=> 3D-3,5/4-Trihydroxycyclohexane-1,2-dione. 2,4,6/3,5-Pentahydroxycyclohexanone <=> 3D-3,5/4-Trihydroxycyclohexane-1,2-dione + H2O (R02782, EC 4.2.1.44). Catalysed by inosose dehydratase: Mesop_0488, Mesop_5956.
3D-3,5/4-Trihydroxycyclohexane-1,2-dione <=> 5-Deoxy-D-glucuronate. 3D-3,5/4-Trihydroxycyclohexane-1,2-dione + H2O <=> 5-Deoxy-D-glucuronate (R08603, EC 3.7.1.22). Catalysed by 3D-(3,5/4)-trihydroxycyclohexane-1,2-dione acylhydrolase (decyclizing): Mesop_0487.
5-Deoxy-D-glucuronate <=> 2-Deoxy-5-keto-D-gluconic acid (R08503, EC 5.3.1.30). Catalysed by 5-deoxy-glucuronate isomerase: Mesop_0490.
2-Deoxy-5-keto-D-gluconic acid <=> 2-Deoxy-5-keto-D-gluconic acid 6-phosphate. 2-Deoxy-5-keto-D-gluconic acid + ATP <=> 2-Deoxy-5-keto-D-gluconic acid 6-phosphate + ADP (R05661, EC 2.7.1.92). Catalysed by 5-dehydro-2-deoxygluconokinase: Mesop_0486.
Benzoyl phosphate <=> Benzoate. Benzoyl phosphate + H2O <=> Benzoate + Orthophosphate (R01421, EC 3.6.1.7). Catalysed by acylphosphatase: Mesop_5345.
D-Glucuronate <=> D-Fructuronate (R01482, EC 5.3.1.12). Catalysed by glucuronate isomerase: Mesop_1213.
Pyridoxine <=> Pyridoxal. Pyridoxine + NADP+ <=> Pyridoxal + NADPH + H+ (R01708, EC 1.1.1.65). Catalysed by pyridoxine 4-dehydrogenase: Mesop_3134.
Pyridoxamine <=> Pyridoxal. Pyridoxamine + H2O + Oxygen <=> Pyridoxal + Ammonia + Hydrogen peroxide (R01710, EC 1.4.3.5). Catalysed by pyridoxamine 5'-phosphate oxidase: Mesop_5639.
Pyridoxine <=> Pyridoxal. Pyridoxine + Oxygen <=> Pyridoxal + Hydrogen peroxide (R01711, EC 1.4.3.5). Catalysed by pyridoxamine 5'-phosphate oxidase: Mesop_5639.
L-Homoserine <=> O-Phospho-L-homoserine. ATP + L-Homoserine <=> ADP + O-Phospho-L-homoserine (R01771, EC 2.7.1.39). Catalysed by homoserine kinase type II: Mesop_5602.
O-Phospho-L-homoserine <=> L-Threonine. O-Phospho-L-homoserine + H2O <=> L-Threonine + Orthophosphate (R01466, EC 4.2.3.1). Catalysed by threonine synthase: Mesop_2828, Mesop_5590.
L-Threonine <=> Glycine. L-Threonine <=> Glycine + Acetaldehyde (R00751, EC 4.1.2.48). Catalysed by threonine aldolase: Mesop_1923.
L-Homoserine <=> L-Aspartate 4-semialdehyde. L-Homoserine + NAD+ <=> L-Aspartate 4-semialdehyde + NADH + H+ (R01773, EC 1.1.1.3). Catalysed by homoserine dehydrogenase: Mesop_4034.
L-Homoserine <=> L-Aspartate 4-semialdehyde. L-Homoserine + NADP+ <=> L-Aspartate 4-semialdehyde + NADPH + H+ (R01775, EC 1.1.1.3). Catalysed by homoserine dehydrogenase: Mesop_4034.
L-Homoserine <=> O-Succinyl-L-homoserine. Succinyl-CoA + L-Homoserine <=> CoA + O-Succinyl-L-homoserine (R01777, EC 2.3.1.46). Catalysed by homoserine O-acetyltransferase/O-succinyltransferase: Mesop_1582.
L-Rhamnose <=> L-Rhamnulose (R02437, EC 5.3.1.14). Catalysed by L-rhamnose isomerase / sugar isomerase: Mesop_6594.
2-Dehydro-3-deoxy-L-rhamnonate <=> 2,4-Diketo-3-deoxy-L-fuconate. 2-Dehydro-3-deoxy-L-rhamnonate + NAD+ <=> 2,4-Diketo-3-deoxy-L-fuconate + NADH + H+ (R11339, EC 1.1.1.401). Catalysed by 2-dehydro-3-deoxy-L-rhamnonate dehydrogenase (NAD+): Mesop_0255.
D-Mannonate <=> D-Fructuronate. D-Mannonate + NAD+ <=> D-Fructuronate + NADH + H+ (R02454, EC 1.1.1.57). Catalysed by fructuronate reductase: Mesop_1212, Mesop_3295.
(4R,7R)-4-Isopropenyl-7-methyl-2-oxo-oxepanone <=> (3R)-6-Hydroxy-3-isopropenyl-heptanoate. (4R,7R)-4-Isopropenyl-7-methyl-2-oxo-oxepanone + H2O <=> (3R)-6-Hydroxy-3-isopropenyl-heptanoate (R06390, EC 3.1.1.83). Catalysed by epsilon-lactone hydrolase: Mesop_2463, Mesop_3308.
epsilon-Caprolactone <=> 6-Hydroxyhexanoic acid. epsilon-Caprolactone + H2O <=> 6-Hydroxyhexanoic acid (R03751, EC 3.1.1.17, 3.1.1.83). Catalysed by gluconolactonase: Mesop_1010, Mesop_2881; epsilon-lactone hydrolase: Mesop_2463, Mesop_3308.
4-Hydroxyphenylacetate <=> 3,4-Dihydroxyphenylacetate. 4-Hydroxyphenylacetate + Oxygen + NADH + H+ <=> 3,4-Dihydroxyphenylacetate + NAD+ + H2O (R02698, EC 1.14.14.9). Catalysed by 4-hydroxyphenylacetate 3-monooxygenase: Mesop_0688.
N-Succinyl-LL-2,6-diaminoheptanedioate <=> LL-2,6-Diaminoheptanedioate. N-Succinyl-LL-2,6-diaminoheptanedioate + H2O <=> Succinate + LL-2,6-Diaminoheptanedioate (R02734, EC 3.5.1.18). Catalysed by succinyl-diaminopimelate desuccinylase: Mesop_0613, Mesop_3898.
LL-2,6-Diaminoheptanedioate <=> meso-2,6-Diaminoheptanedioate (R02735, EC 5.1.1.7). Catalysed by diaminopimelate epimerase: Mesop_1017.
meso-2,6-Diaminoheptanedioate <=> L-Lysine. meso-2,6-Diaminoheptanedioate <=> L-Lysine + CO2 (R00451, EC 4.1.1.20). Catalysed by diaminopimelate decarboxylase: Mesop_1606.
2-Carboxy-2,5-dihydro-5-oxofuran-2-acetate <=> 3-Carboxy-cis,cis-muconate (R03307, EC 5.5.1.2). Catalysed by 3-carboxy-cis,cis-muconate cycloisomerase: Mesop_5853.
2-Carboxy-2,5-dihydro-5-oxofuran-2-acetate <=> 2-Oxo-2,3-dihydrofuran-5-acetate. 2-Carboxy-2,5-dihydro-5-oxofuran-2-acetate <=> 2-Oxo-2,3-dihydrofuran-5-acetate + CO2 (R03470, EC 4.1.1.44). Catalysed by 4-carboxymuconolactone decarboxylase: Mesop_3108, Mesop_5856, Mesop_6330, Mesop_6339.
(2E)-5-Methylhexa-2,4-dienoyl-CoA <=> 3-Hydroxy-5-methylhex-4-enoyl-CoA. (2E)-5-Methylhexa-2,4-dienoyl-CoA + H2O <=> 3-Hydroxy-5-methylhex-4-enoyl-CoA (R08093, EC 4.2.1.17). Catalysed by enoyl-CoA hydratase: Mesop_6684; 3-hydroxyacyl-CoA dehydrogenase / enoyl-CoA hydratase / 3-hydroxybutyryl-CoA epimerase: Mesop_6649.
3-Hydroxy-5-methylhex-4-enoyl-CoA <=> 5-Methyl-3-oxo-4-hexenoyl-CoA. 3-Hydroxy-5-methylhex-4-enoyl-CoA + NAD+ <=> 5-Methyl-3-oxo-4-hexenoyl-CoA + NADH + H+ (R08094, EC 1.1.1.35). Catalysed by 3-hydroxyacyl-CoA dehydrogenase / enoyl-CoA hydratase / 3-hydroxybutyryl-CoA epimerase: Mesop_6649.
2-Aminoethylphosphonate <=> Phosphonoacetaldehyde. 2-Aminoethylphosphonate + Pyruvate <=> Phosphonoacetaldehyde + L-Alanine (R04152, EC 2.6.1.37). Catalysed by 2-aminoethylphosphonate-pyruvate transaminase: Mesop_5914.
O-Phospho-L-serine <=> 3-Phosphonooxypyruvate. O-Phospho-L-serine + 2-Oxoglutarate <=> 3-Phosphonooxypyruvate + L-Glutamate (R04173, EC 2.6.1.52). Catalysed by phosphoserine aminotransferase: Mesop_1330.
2,3,4,5-Tetrahydrodipicolinate <=> (2S,4S)-4-Hydroxy-2,3,4,5-tetrahydrodipicolinate. 2,3,4,5-Tetrahydrodipicolinate + NAD+ + H2O <=> (2S,4S)-4-Hydroxy-2,3,4,5-tetrahydrodipicolinate + NADH + H+ (R04198, EC 1.17.1.8). Catalysed by 4-hydroxy-tetrahydrodipicolinate reductase: Mesop_0784, Mesop_5182.
2,3,4,5-Tetrahydrodipicolinate <=> (2S,4S)-4-Hydroxy-2,3,4,5-tetrahydrodipicolinate. 2,3,4,5-Tetrahydrodipicolinate + NADP+ + H2O <=> (2S,4S)-4-Hydroxy-2,3,4,5-tetrahydrodipicolinate + NADPH + H+ (R04199, EC 1.17.1.8). Catalysed by 4-hydroxy-tetrahydrodipicolinate reductase: Mesop_0784, Mesop_5182.
Protoanemonin <=> cis-Acetylacrylate. Protoanemonin + H2O <=> cis-Acetylacrylate (R05510, EC 3.1.1.45). Catalysed by carboxymethylenebutenolidase: Mesop_3584, Mesop_3866.
2,3,4,5-Tetrahydrodipicolinate <=> N-Succinyl-2-L-amino-6-oxoheptanedioate. Succinyl-CoA + 2,3,4,5-Tetrahydrodipicolinate + H2O <=> CoA + N-Succinyl-2-L-amino-6-oxoheptanedioate (R04365, EC 2.3.1.117). Catalysed by 2,3,4,5-tetrahydropyridine-2,6-dicarboxylate N-succinyltransferase: Mesop_0618.
N-Succinyl-LL-2,6-diaminoheptanedioate <=> N-Succinyl-2-L-amino-6-oxoheptanedioate. N-Succinyl-LL-2,6-diaminoheptanedioate + 2-Oxoglutarate <=> N-Succinyl-2-L-amino-6-oxoheptanedioate + L-Glutamate (R04475, EC 2.6.1.17). Catalysed by acetylornithine/N-succinyldiaminopimelate aminotransferase: Mesop_6634.
cis-4-Carboxymethylenebut-2-en-4-olide <=> 2-Maleylacetate. cis-4-Carboxymethylenebut-2-en-4-olide + H2O <=> 2-Maleylacetate (R03893, EC 3.1.1.45). Catalysed by carboxymethylenebutenolidase: Mesop_3584, Mesop_3866.
3-Sulfocatechol <=> 2-Hydroxymuconate. 3-Sulfocatechol + Oxygen + H2O <=> 2-Hydroxymuconate + Sulfite (R07795, EC 1.13.11.2). Catalysed by catechol 2,3-dioxygenase: Mesop_4788.
Chloroacetaldehyde <=> Chloroacetic acid. Chloroacetaldehyde + NAD+ + H2O <=> Chloroacetic acid + NADH + H+ (R05286, EC 1.2.1.3). Catalysed by aldehyde dehydrogenase (NAD+): Mesop_0717, Mesop_2914, Mesop_3113, Mesop_6015, Mesop_6340.
Chloroacetic acid <=> Glycolate. Chloroacetic acid + H2O <=> Glycolate + Hydrochloric acid (R05287, EC 3.8.1.2, 3.8.1.3). Catalysed by 2-haloacid dehalogenase: Mesop_0525, Mesop_2910, Mesop_5419, Mesop_5586; haloacetate dehalogenase: Mesop_3347.
trans-3-Chloro-2-propene-1-ol <=> trans-3-Chloroallyl aldehyde. trans-3-Chloro-2-propene-1-ol + NAD+ <=> trans-3-Chloroallyl aldehyde + NADH + H+ (R05233, EC 1.1.1.1). Catalysed by alcohol dehydrogenase: Mesop_3935; S-(hydroxymethyl)glutathione dehydrogenase / alcohol dehydrogenase: Mesop_4083.
trans-3-Chloroallyl aldehyde <=> trans-3-Chloroacrylic acid. trans-3-Chloroallyl aldehyde + H2O <=> trans-3-Chloroacrylic acid + 2 H+ (R05237, EC 1.2.1.3). Catalysed by aldehyde dehydrogenase (NAD+): Mesop_0717, Mesop_2914, Mesop_3113, Mesop_6015, Mesop_6340.
cis-3-Chloro-2-propene-1-ol <=> cis-3-Chloroallyl aldehyde. cis-3-Chloro-2-propene-1-ol + NAD+ <=> cis-3-Chloroallyl aldehyde + NADH + H+ (R05234, EC 1.1.1.1). Catalysed by alcohol dehydrogenase: Mesop_3935; S-(hydroxymethyl)glutathione dehydrogenase / alcohol dehydrogenase: Mesop_4083.
cis-3-Chloroallyl aldehyde <=> cis-3-Chloroacrylic acid. cis-3-Chloroallyl aldehyde + H2O <=> cis-3-Chloroacrylic acid + 2 H+ (R05238, EC 1.2.1.3). Catalysed by aldehyde dehydrogenase (NAD+): Mesop_0717, Mesop_2914, Mesop_3113, Mesop_6015, Mesop_6340.
3-Vinylcatechol <=> 2-Hydroxy-6-oxoocta-2,4,7-trienoate. 3-Vinylcatechol + Oxygen <=> 2-Hydroxy-6-oxoocta-2,4,7-trienoate (R05404, EC 1.13.11.2). Catalysed by catechol 2,3-dioxygenase: Mesop_4788.
Phenylacetaldehyde <=> Phenylacetic acid. Phenylacetaldehyde + NAD+ + H2O <=> Phenylacetic acid + NADH + H+ (R02536, EC 1.2.1.39). Catalysed by phenylacetaldehyde dehydrogenase: Mesop_3054.
Phenylpropanoate <=> cis-3-(Carboxy-ethyl)-3,5-cyclo-hexadiene-1,2-diol. Phenylpropanoate + Oxygen + NADH + H+ <=> cis-3-(Carboxy-ethyl)-3,5-cyclo-hexadiene-1,2-diol + NAD+ (R06782, EC 1.14.12.19). Catalysed by 3-phenylpropionate/trans-cinnamate dioxygenase ferredoxin reductase component: Mesop_0043, Mesop_0470; 3-phenylpropionate/trans-cinnamate dioxygenase ferredoxin component: Mesop_0471, Mesop_3409.
4-Chlorocatechol <=> 5-Chloro-2-hydroxymuconic semialdehyde. 4-Chlorocatechol + Oxygen <=> 5-Chloro-2-hydroxymuconic semialdehyde (R05406, EC 1.13.11.2). Catalysed by catechol 2,3-dioxygenase: Mesop_4788.
Lactoyl-CoA <=> (S)-Lactate. Lactoyl-CoA + Acetate <=> (S)-Lactate + Acetyl-CoA (R05508, EC 2.8.3.1). Catalysed by propionate CoA-transferase: Mesop_1902.
cis-2-Chloro-4-carboxymethylenebut-2-en-1,4-olide <=> 2-Chloromaleylacetate. cis-2-Chloro-4-carboxymethylenebut-2-en-1,4-olide + H2O <=> 2-Chloromaleylacetate (R05511, EC 3.1.1.45). Catalysed by carboxymethylenebutenolidase: Mesop_3584, Mesop_3866.
trans-4-Carboxymethylenebut-2-en-4-olide <=> 2-Maleylacetate. trans-4-Carboxymethylenebut-2-en-4-olide + H2O <=> 2-Maleylacetate (R06838, EC 3.1.1.45). Catalysed by carboxymethylenebutenolidase: Mesop_3584, Mesop_3866.
Urea-1-carboxylate <=> CO2. Urea-1-carboxylate + H2O <=> 2 CO2 + 2 Ammonia (R00005, EC 3.5.1.54). Catalysed by allophanate hydrolase: Mesop_2145.
Biuret <=> Urea-1-carboxylate. Biuret + H2O <=> Urea-1-carboxylate + Ammonia (R05563, EC 3.5.1.84). Catalysed by biuret amidohydrolase: Mesop_1133, Mesop_2141, Mesop_2143, Mesop_2673.
D-Mannonate <=> 2-Dehydro-3-deoxy-D-gluconate. D-Mannonate <=> 2-Dehydro-3-deoxy-D-gluconate + H2O (R05606, EC 4.2.1.8). Catalysed by mannonate dehydratase: Mesop_2654, Mesop_2657.
Trimethylamine N-oxide <=> Trimethylamine. Trimethylamine + NADPH + H+ + Oxygen <=> Trimethylamine N-oxide + NADP+ + H2O (R05623, EC 1.14.13.148). Catalysed by trimethylamine monooxygenase: Mesop_5723.
(4S,7R)-4-Isopropenyl-7-methyl-2-oxo-oxepanone <=> (3S)-6-Hydroxy-3-isopropenyl-heptanoate. (4S,7R)-4-Isopropenyl-7-methyl-2-oxo-oxepanone + H2O <=> (3S)-6-Hydroxy-3-isopropenyl-heptanoate (R06392, EC 3.1.1.83). Catalysed by epsilon-lactone hydrolase: Mesop_2463, Mesop_3308.
2,5-Dichloro-carboxymethylenebut-2-en-4-olide <=> 2,5-Dichloro-4-oxohex-2-enedioate. 2,5-Dichloro-carboxymethylenebut-2-en-4-olide + H2O <=> 2,5-Dichloro-4-oxohex-2-enedioate (R06835, EC 3.1.1.45). Catalysed by carboxymethylenebutenolidase: Mesop_3584, Mesop_3866.
1-Hydroxymethylnaphthalene <=> 1-Naphthaldehyde. 1-Hydroxymethylnaphthalene + NAD+ <=> 1-Naphthaldehyde + NADH + H+ (R06917, EC 1.1.1.1). Catalysed by alcohol dehydrogenase: Mesop_3935; S-(hydroxymethyl)glutathione dehydrogenase / alcohol dehydrogenase: Mesop_4083.
(2-Naphthyl)methanol <=> 2-Naphthaldehyde. (2-Naphthyl)methanol + NAD+ <=> 2-Naphthaldehyde + NADH + H+ (R06927, EC 1.1.1.1). Catalysed by alcohol dehydrogenase: Mesop_3935; S-(hydroxymethyl)glutathione dehydrogenase / alcohol dehydrogenase: Mesop_4083.
Phenylacetonitrile <=> 2-Phenylacetamide. Phenylacetonitrile + H2O <=> 2-Phenylacetamide (R07854, EC 4.2.1.84). Catalysed by nitrile hydratase subunit alpha: Mesop_3638; nitrile hydratase subunit beta: Mesop_3639.
2-Phenylacetamide <=> Phenylacetic acid. 2-Phenylacetamide + H2O <=> Phenylacetic acid + Ammonia (R02540, EC 3.5.1.4). Catalysed by amidase: Mesop_0168, Mesop_0633, Mesop_0931, Mesop_1809, Mesop_1963, Mesop_3046, Mesop_4666, Mesop_6311.
Bromoxynil <=> 3,5-Dibromo-4-hydroxybenzamide. Bromoxynil + H2O <=> 3,5-Dibromo-4-hydroxybenzamide (R07780, EC 4.2.1.84). Catalysed by nitrile hydratase subunit alpha: Mesop_3638; nitrile hydratase subunit beta: Mesop_3639.
Benzonitrile <=> Benzamide. Benzonitrile + H2O <=> Benzamide (R05596, EC 4.2.1.84). Catalysed by nitrile hydratase subunit alpha: Mesop_3638; nitrile hydratase subunit beta: Mesop_3639.
Benzamide <=> Benzoate. Benzamide + H2O <=> Benzoate + Ammonia (R05590, EC 3.5.1.4). Catalysed by amidase: Mesop_0168, Mesop_0633, Mesop_0931, Mesop_1809, Mesop_1963, Mesop_3046, Mesop_4666, Mesop_6311.
Trinitrotoluene <=> 4-Hydroxylamino-2,6-dinitrotoluene. Trinitrotoluene + 2 NADPH + 2 H+ <=> 4-Hydroxylamino-2,6-dinitrotoluene + 2 NADP+ + H2O (R08014, EC 1.-.-.-). Catalysed by N-ethylmaleimide reductase: Mesop_3117.
2,4-Diamino-6-nitrotoluene <=> 2,4-Diamino-6-hydroxylaminotoluene (R08034, EC 1.12.99.6). Catalysed by uptake hydrogenase small subunit: Mesop_5531; uptake hydrogenase large subunit: Mesop_5530.
Trinitrotoluene <=> 4-Hydroxylamino-2,6-dinitrotoluene. Trinitrotoluene + 2 NADH + 2 H+ <=> 4-Hydroxylamino-2,6-dinitrotoluene + 2 NAD+ + H2O (R08017, EC 1.-.-.-). Catalysed by N-ethylmaleimide reductase: Mesop_3117.
Trinitrotoluene <=> 2-Hydroxylamino-4,6-dinitrotoluene. Trinitrotoluene + 2 NADH + 2 H+ <=> 2-Hydroxylamino-4,6-dinitrotoluene + 2 NAD+ + H2O (R08042, EC 1.-.-.-). Catalysed by N-ethylmaleimide reductase: Mesop_3117.
Links (R)-(+)-Citronellal and Citronellate. (R)-(+)-Citronellal + NAD+ + H2O <=> Citronellate + NADH + H+ (R08087, EC 1.2.1.-). Catalysed by citronellol/citronellal dehydrogenase: Mesop_2481.
Links (S)-(-)-Citronellal and Citronellate. (S)-(-)-Citronellal + NAD+ + H2O <=> Citronellate + NADH + H+ (R08096, EC 1.2.1.-). Catalysed by citronellol/citronellal dehydrogenase: Mesop_2481.
5-Fluoromuconolactone <=> 2-Maleylacetate. 5-Fluoromuconolactone + H2O <=> 2-Maleylacetate + Hydrofluoric acid (R08120, EC 3.1.1.45). Catalysed by carboxymethylenebutenolidase: Mesop_3584, Mesop_3866.
4-Fluoromuconolactone <=> 2-Maleylacetate. 4-Fluoromuconolactone + H2O <=> 2-Maleylacetate + Hydrofluoric acid (R08121, EC 3.1.1.45). Catalysed by carboxymethylenebutenolidase: Mesop_3584, Mesop_3866.
L-Fucose <=> L-Fucono-1,5-lactone. L-Fucose + NAD+ <=> L-Fucono-1,5-lactone + NADH + H+ (R08926, EC 1.1.1.122). Catalysed by D-threo-aldose 1-dehydrogenase: Mesop_1728, Mesop_4867.
2-Dehydro-3-deoxy-L-fuconate <=> 2,4-Diketo-3-deoxy-L-fuconate. 2-Dehydro-3-deoxy-L-fuconate + NAD+ <=> 2,4-Diketo-3-deoxy-L-fuconate + NADH + H+ (R10690, EC 1.1.1.434). Catalysed by 2-dehydro-3-deoxy-L-fuconate 4-dehydrogenase: Mesop_0718.
2,3,5-Trichlorodienelactone <=> 2,3,5-Trichloromaleylacetate. 2,3,5-Trichlorodienelactone + H2O <=> 2,3,5-Trichloromaleylacetate (R09136, EC 3.1.1.45). Catalysed by carboxymethylenebutenolidase: Mesop_3584, Mesop_3866.
3-Chloro-2-methyldienelactone <=> 3-Chloro-2-methylmaleylacetate. 3-Chloro-2-methyldienelactone + H2O <=> 3-Chloro-2-methylmaleylacetate (R09220, EC 3.1.1.45). Catalysed by carboxymethylenebutenolidase: Mesop_3584, Mesop_3866.
2-Chloro-5-methyl-cis-dienelactone <=> 2-Chloro-5-methylmaleylacetate. 2-Chloro-5-methyl-cis-dienelactone + H2O <=> 2-Chloro-5-methylmaleylacetate (R09222, EC 3.1.1.45). Catalysed by carboxymethylenebutenolidase: Mesop_3584, Mesop_3866.
1D-chiro-Inositol <=> 1-Keto-D-chiro-inositol. 1D-chiro-Inositol + NAD+ <=> 1-Keto-D-chiro-inositol + NADH + H+ (R09951, EC 1.1.1.369). Catalysed by myo-inositol 2-dehydrogenase / D-chiro-inositol 1-dehydrogenase: Mesop_0478.
1-Keto-D-chiro-inositol <=> 2,4,6/3,5-Pentahydroxycyclohexanone (R09952, EC 5.3.99.11). Catalysed by 2-keto-myo-inositol isomerase: Mesop_6428, Mesop_6444.
Links beta-Citronellol and (R)-(+)-Citronellal. beta-Citronellol + NAD+ <=> (R)-(+)-Citronellal + NADH + H+ (R10125, EC 1.1.1.-). Catalysed by citronellol/citronellal dehydrogenase: Mesop_2481.
Links (-)-Citronellol and (S)-(-)-Citronellal. (-)-Citronellol + NAD+ <=> (S)-(-)-Citronellal + NADH + H+ (R10126, EC 1.1.1.-). Catalysed by citronellol/citronellal dehydrogenase: Mesop_2481.
Methanesulfonic acid <=> Sulfite. Methanesulfonic acid + Reduced FMN + Oxygen <=> FMN + Sulfite + H2O + Formaldehyde (R10206, EC 1.14.14.34, 1.14.14.5). Catalysed by FMN reductase: Mesop_0269; alkanesulfonate monooxygenase: Mesop_0278, Mesop_1132.
D-Glucosaminate-6-phosphate <=> 2-Dehydro-3-deoxy-6-phospho-D-gluconate. D-Glucosaminate-6-phosphate <=> 2-Dehydro-3-deoxy-6-phospho-D-gluconate + Ammonia (R10408, EC 4.3.1.29). Catalysed by D-glucosaminate-6-phosphate ammonia-lyase: Mesop_1376.

Other genes on the map
Mesop_1218: 4-deoxy-L-threo-5-hexosulose-uronate ketol-isomerase [K01815; EC 5.3.1.17]
Mesop_4860: RbsD or FucU transport [K02431; EC 5.1.3.29]
Mesop_5459: RbsD or FucU transport [K02431; EC 5.1.3.29]
Mesop_4144: ferredoxin [K04755]
Mesop_6494: Polyketide cyclase/dehydrase [K16260]
Mesop_0276: Luciferase-like, subgroup [K17228; EC 1.14.14.35]
Mesop_1220: Cupin 2 conserved barrel domain protein [K26933; EC 4.2.99.25]

Modules complete in this genome
Pentose phosphate pathway (Pentose phosphate cycle) (M00004)
Pentose phosphate pathway, oxidative phase, glucose-6P => ribulose-5P (M00006)
Pentose phosphate pathway, non-oxidative phase, fructose-6P => ribose-5P (M00007)
Entner-Doudoroff pathway, glucose-6P => glyceraldehyde-3P + pyruvate (M00008)
Assimilatory nitrate reduction, nitrate => ammonia (M00531)
Reductive pentose phosphate cycle (Calvin cycle) (M00165)
CAM (Crassulacean acid metabolism), light (M00169)
Nitrogen fixation, nitrogen => ammonia (M00175)
Ectoine degradation, ectoine => aspartate (M00919)

Related pathways
Glycolysis / Gluconeogenesis; Citrate cycle (TCA cycle); Pentose phosphate pathway; Fructose and mannose metabolism; Ascorbate and aldarate metabolism; Purine metabolism; Glycine, serine and threonine metabolism; Lysine biosynthesis; Lysine degradation; Tyrosine metabolism; Phenylalanine metabolism; Chlorocyclohexane and chlorobenzene degradation; Benzoate degradation; Fluorobenzoate degradation; Phosphonate and phosphinate metabolism; Inositol phosphate metabolism; Pyruvate metabolism; Dioxin degradation; Xylene degradation; Toluene degradation; Chloroalkane and chloroalkene degradation; Naphthalene degradation; Aminobenzoate degradation; Glyoxylate and dicarboxylate metabolism; Nitrotoluene degradation; Styrene degradation; Methane metabolism; Carbon fixation in photosynthetic organisms; Vitamin B6 metabolism; Nicotinate and nicotinamide metabolism; Atrazine degradation; Limonene degradation; Pinene, camphor and geraniol degradation; Nitrogen metabolism; Sulfur metabolism; Caprolactam degradation
